Pathway: Metabolic pathways - Amycolatopsis keratiniphila (part 6 of 9)
KEGG pathway aoi01100
Organism: Amycolatopsis keratiniphila (Prokaryotes > Bacteria > Actinomycetota > Amycolatopsis)
Derived from the reference map by orthology, which does not show that the pathway is active here.

Further reactions
Anthraniloyl-CoA <=> 2-Methylquinolin-4-ol. Anthraniloyl-CoA + 2 Malonyl-CoA <=> 2-Methylquinolin-4-ol + 3 CO2 + 3 CoA (R12049, EC 2.3.1.-). Catalysed by acyl carrier protein: acpP (AORI_0715), acpP (AORI_3017), acpP (AORI_3315), acpP (AORI_4851), acpP (AORI_5807), AORI_6608.
Indoleglycerol phosphate <=> Indole. Indoleglycerol phosphate <=> Indole + D-Glyceraldehyde 3-phosphate (R02340, EC 4.2.1.20). Catalysed by tryptophan synthase alpha chain: trpA; tryptophan synthase beta chain: trpB; tryptophan synthase beta chain: trpB.
Acetate <=> Acetyl-CoA. ATP + Acetate + CoA <=> AMP + Diphosphate + Acetyl-CoA (R00235, EC 6.2.1.1). Catalysed by acetyl-CoA synthetase: acs (AORI_3717), acs (AORI_4339), acs (AORI_7603).
L-Gulonate <=> L-Gulono-1,4-lactone. L-Gulono-1,4-lactone + H2O <=> L-Gulonate (R02933, EC 3.1.1.17). Catalysed by gluconolactonase: AORI_5675.
5,10-Methylenetetrahydrofolate <=> 5-Methyltetrahydrofolate. 5-Methyltetrahydrofolate + NAD+ <=> 5,10-Methylenetetrahydrofolate + NADH + H+ (R07168, EC 1.5.1.54). Catalysed by methylenetetrahydrofolate reductase (NADH): metF (AORI_2316).
2-Oxo-3-hydroxy-4-phosphobutanoate <=> O-Phospho-4-hydroxy-L-threonine. O-Phospho-4-hydroxy-L-threonine + 2-Oxoglutarate <=> 2-Oxo-3-hydroxy-4-phosphobutanoate + L-Glutamate (R05085, EC 2.6.1.52). Catalysed by phosphoserine aminotransferase: serC.
Pyridoxine phosphate <=> Pyridoxal phosphate. Pyridoxine phosphate + Oxygen <=> Hydrogen peroxide + Pyridoxal phosphate (R00278, EC 1.4.3.5). Catalysed by pyridoxamine 5'-phosphate oxidase: pdxH (AORI_0019), pdxH (AORI_7216).
L-4-Hydroxyphenylglycine + L-Arginine + L-Serine <=> Nocardicin G. 5 ATP + 3 L-4-Hydroxyphenylglycine + L-Arginine + L-Serine + H2O <=> 5 AMP + 5 Diphosphate + Nocardicin G + L-4-Hydroxyphenylglycyl-L-arginine (R10880). Catalysed by MbtH protein: mbtH (AORI_1481), mbtH (AORI_3676), mbtH (AORI_4539), mbtH (AORI_4675).
2-Dehydro-3-deoxy-D-gluconate <=> 2-Dehydro-3-deoxy-6-phospho-D-gluconate. ATP + 2-Dehydro-3-deoxy-D-gluconate <=> ADP + 2-Dehydro-3-deoxy-6-phospho-D-gluconate (R01541, EC 2.7.1.45). Catalysed by 2-dehydro-3-deoxygluconokinase: kdgK (AORI_5077).
O-Phospho-L-serine <=> N-[(2S)-2-Amino-2-carboxyethyl]-L-glutamate. O-Phospho-L-serine + L-Glutamate <=> N-[(2S)-2-Amino-2-carboxyethyl]-L-glutamate + Orthophosphate (R11705, EC 2.5.1.140). Catalysed by N-(2-amino-2-carboxyethyl)-L-glutamate synthase: cysK (AORI_4007).
Thiamin monophosphate <=> Thiamine. Thiamin monophosphate + H2O <=> Thiamine + Orthophosphate (R02135, EC 3.1.3.1, 3.1.3.100). Catalysed by alkaline phosphatase: phoA; ribosome biogenesis GTPase / thiamine phosphate phosphatase: rsgA (AORI_6789).
UDP-N-acetyl-alpha-D-glucosamine <=> UDP-2-acetamido-2,6-dideoxy-beta-L-arabino-hexos-4-ulose. UDP-N-acetyl-alpha-D-glucosamine <=> UDP-2-acetamido-2,6-dideoxy-beta-L-arabino-hexos-4-ulose + H2O (R09697, EC 4.2.1.115). Catalysed by UDP-N-acetylglucosamine 4,6-dehydratase: AORI_0252.
2-trans,6-trans-Farnesal <=> Farnesoic acid. 2-trans,6-trans-Farnesal + NAD+ + H2O <=> Farnesoic acid + NADH + H+ (R08146, EC 1.2.1.3). Catalysed by aldehyde dehydrogenase (NAD+): AORI_0884, betB (AORI_4056), AORI_4136.
L-Threonine <=> 2-Oxobutanoate. L-Threonine <=> 2-Oxobutanoate + Ammonia (R00996, EC 4.3.1.19). Catalysed by threonine dehydratase: ilvA.
(Gal)1 (GlcNAc)2 (S)1 <=> (Gal)1 (GlcNAc)1 (S)1. G13074 + H2O <=> G01391 + N-Acetyl-D-glucosamine (R07809, EC 3.2.1.52). Catalysed by hexosaminidase: AORI_2027, AORI_5085, AORI_7058.
(Gal)1 (GlcNAc)2 (S)2 <=> (Gal)1 (GlcNAc)1 (S)1. G13073 + H2O <=> G01391 + N-Acetyl-D-glucosamine 6-sulfate (R07810, EC 3.2.1.52). Catalysed by hexosaminidase: AORI_2027, AORI_5085, AORI_7058.
6-Amino-6-deoxyfutalosine <=> Futalosine. 6-Amino-6-deoxyfutalosine + H2O <=> Futalosine + Ammonia (R10695, EC 3.5.4.40). Catalysed by aminodeoxyfutalosine deaminase: add (AORI_2275).
Very-long-chain acyl-CoA <=> Very-long-chain alpha-carboxyacyl-CoA. ATP + Very-long-chain acyl-CoA + HCO3- <=> ADP + Orthophosphate + Very-long-chain alpha-carboxyacyl-CoA (R13256, EC 6.4.1.-). Catalysed by acetyl-CoA/propionyl-CoA/long-chain acyl-CoA carboxylase, biotin carboxylase, biotin carboxyl carrier protein: bccA; propionyl-CoA/long-chain acyl-CoA carboxylase carboxyl transferase subunit: pccB; acyl-CoA carboxylase epsilon subunit: AORI_0939.
Trehalose monomycolate <=> Trehalose dimycolate. 2 Trehalose monomycolate <=> alpha,alpha-Trehalose + Trehalose dimycolate (R13277, EC 2.3.1.122). Catalysed by diacylglycerol O-acyltransferase / trehalose O-mycolyltransferase / mycolyltransferase Ag85: AORI_4816.
Trehalose monomycolate <=> mAGP. Trehalose monomycolate + AGP <=> alpha,alpha-Trehalose + mAGP (R13278, EC 2.3.1.-). Catalysed by diacylglycerol O-acyltransferase / trehalose O-mycolyltransferase / mycolyltransferase Ag85: AORI_4816.
Trehalose monomycolate + D-Glucose <=> Glucose monomycolate. Trehalose monomycolate + D-Glucose <=> alpha,alpha-Trehalose + Glucose monomycolate (R13280, EC 2.3.1.-). Catalysed by diacylglycerol O-acyltransferase / trehalose O-mycolyltransferase / mycolyltransferase Ag85: AORI_4816.
(2R)-O-Phospho-3-sulfolactate <=> (2R)-3-Sulfolactate. (2R)-O-Phospho-3-sulfolactate + H2O <=> (2R)-3-Sulfolactate + Orthophosphate (R05789, EC 3.1.3.71). Catalysed by 2-phosphosulfolactate phosphatase: comB (AORI_1927).
(2R)-3-Sulfolactate <=> 3-Sulfopyruvate. (2R)-3-Sulfolactate + NAD+ <=> 3-Sulfopyruvate + NADH + H+ (R07136, EC 1.1.1.37). Catalysed by malate dehydrogenase: mdh.
Propanoyl-CoA <=> Propenoyl-CoA. Propanoyl-CoA + Oxygen <=> Propenoyl-CoA + Hydrogen peroxide (R12356, EC 1.3.3.6). Catalysed by acyl-CoA oxidase: AORI_6907.
3-Oxopropanoate <=> Acetyl-CoA. 3-Oxopropanoate + CoA + NAD+ <=> Acetyl-CoA + CO2 + NADH + H+ (R00705, EC 1.2.1.18, 1.2.1.27). Catalysed by malonate-semialdehyde dehydrogenase (acetylating) / methylmalonate-semialdehyde dehydrogenase: mmsA (AORI_2070), mmsA (AORI_5194).
3-Oxopropanoate <=> Acetyl-CoA. 3-Oxopropanoate + CoA + NADP+ <=> Acetyl-CoA + CO2 + NADPH + H+ (R00706, EC 1.2.1.18). Catalysed by malonate-semialdehyde dehydrogenase (acetylating) / methylmalonate-semialdehyde dehydrogenase: mmsA.
N-Acylsphingosine <=> Sphingosine. N-Acylsphingosine + H2O <=> Fatty acid + Sphingosine (R01494, EC 3.5.1.23). Catalysed by neutral ceramidase: AORI_3695.
L-Xylulose 5-phosphate <=> L-Ribulose 5-phosphate. L-Ribulose 5-phosphate <=> L-Xylulose 5-phosphate (R03244, EC 5.1.3.22). Catalysed by L-ribulose-5-phosphate 3-epimerase: AORI_1390.
L-Ribulose 5-phosphate <=> D-Xylulose 5-phosphate (R05850, EC 5.1.3.4). Catalysed by L-ribulose-5-phosphate 4-epimerase: araD (AORI_4314).
(GalNAc)2 (GlcA)1 (S)1 <=> DWA-2. G13043 + H2O <=> DWA-2 + N-Acetylgalactosamine (R07824, EC 3.2.1.35). Catalysed by hyaluronoglucosaminidase: hya (AORI_3373).
dTDP-3-methyl-4-oxo-2,6-dideoxy-D-glucose <=> dTDP-3-methyl-4-oxo-2,6-dideoxy-L-allose (R08934, EC 5.1.3.-). Catalysed by 5-epimerase: rfbC.
dTDP-4-oxo-2,6-dideoxy-D-allose <=> dTDP-4-oxo-2,6-dideoxy-L-mannose (R06433, EC 5.1.3.-). Catalysed by 5-epimerase: rfbC.
3-Aminopropanal <=> beta-Alanine. 3-Aminopropanal + NAD+ + H2O <=> beta-Alanine + NADH + H+ (R00904, EC 1.2.1.3). Catalysed by aldehyde dehydrogenase (NAD+): AORI_0884, betB, AORI_4136.
8-Amino-7-(carboxyamino)nonanoate <=> Dethiobiotin. 8-Amino-7-(carboxyamino)nonanoate + ATP <=> Dethiobiotin + ADP + Orthophosphate (R12934, EC 6.3.3.3). Catalysed by dethiobiotin synthetase: bioD.
D-Glucose 1-phosphate <=> CDP-glucose. CTP + D-Glucose 1-phosphate <=> Diphosphate + CDP-glucose (R00956, EC 2.7.7.33). Catalysed by glucose-1-phosphate cytidylyltransferase: rfbF (AORI_0577).
UDP-N-acetyl-alpha-D-glucosamine <=> UDP-N-acetyl-2-amino-2-deoxy-D-glucuronate. UDP-N-acetyl-alpha-D-glucosamine + 2 NAD+ + H2O <=> UDP-N-acetyl-2-amino-2-deoxy-D-glucuronate + 2 NADH + 2 H+ (R00421, EC 1.1.1.136). Catalysed by UDP-N-acetyl-D-glucosamine dehydrogenase: wbpA (AORI_5309).
1D-myo-Inositol 3-phosphate <=> myo-Inositol. 1D-myo-Inositol 3-phosphate + H2O <=> myo-Inositol + Orthophosphate (R01187, EC 3.1.3.25). Catalysed by myo-inositol-1(or 4)-monophosphatase: suhB (AORI_0512), suhB (AORI_1322), suhB (AORI_2585).
L-Arginine <=> Agmatine. L-Arginine <=> Agmatine + CO2 (R00566, EC 4.1.1.19). Catalysed by arginine decarboxylase: ldcC (AORI_6186).
N4-Acetylaminobutanal <=> 4-Acetamidobutanoate. N4-Acetylaminobutanal + NAD+ + H2O <=> 4-Acetamidobutanoate + NADH + H+ (R05050, EC 1.2.1.3). Catalysed by aldehyde dehydrogenase (NAD+): AORI_0884, betB, AORI_4136.
gamma-L-Glutamylputrescine <=> gamma-Glutamyl-gamma-aminobutyraldehyde. gamma-L-Glutamylputrescine + H2O + Oxygen <=> gamma-Glutamyl-gamma-aminobutyraldehyde + Ammonia + Hydrogen peroxide (R07415, EC 1.4.3.-). Catalysed by gamma-glutamylputrescine oxidase: AORI_4727.
Guanidinoacetate <=> Creatine. S-Adenosyl-L-methionine + Guanidinoacetate <=> S-Adenosyl-L-homocysteine + Creatine (R01883, EC 2.1.1.2). Catalysed by guanidinoacetate N-methyltransferase: AORI_2931.
1-Acyl-sn-glycerol 3-phosphate <=> Phosphatidate. Phosphatidate + CoA <=> 1-Acyl-sn-glycerol 3-phosphate + Acyl-CoA (R02241, EC 2.3.1.51). Catalysed by 1-acyl-sn-glycerol-3-phosphate acyltransferase: plsC (AORI_1031), plsC (AORI_2420), plsC (AORI_5019).
1,2-Diacyl-sn-glycerol <=> Triacylglycerol. Triacylglycerol + CoA <=> 1,2-Diacyl-sn-glycerol + Acyl-CoA (R02251, EC 2.3.1.20). Catalysed by wax synthase / diacylglycerol O-acyltransferase: AORI_2469, AORI_5492, AORI_5619, AORI_6694, AORI_6796; diacylglycerol O-acyltransferase / trehalose O-mycolyltransferase / mycolyltransferase Ag85: AORI_4816.
(S)-beta-Tyrosyl-[pcp] <=> (S)-3-Chloro-beta-tyrosyl-[pcp]. (S)-beta-Tyrosyl-[pcp] + FADH2 + Cl- + Oxygen + H+ <=> (S)-3-Chloro-beta-tyrosyl-[pcp] + FAD + 2 H2O (R11368, EC 1.14.19.-). Catalysed by FAD-dependent halogenase: AORI_1485, AORI_5364; flavin reductase: AORI_1842.
dTDP-3-oxo-4,6-dideoxy-D-glucose <=> dTDP-3-amino-3,4,6-trideoxy-D-glucose. dTDP-3-oxo-4,6-dideoxy-D-glucose + L-Glutamate <=> dTDP-3-amino-3,4,6-trideoxy-D-glucose + 2-Oxoglutarate (R06426, EC 2.6.1.106). Catalysed by dTDP-3-amino-2,3,6-trideoxy-4-keto-D-glucose/dTDP-3-amino-3,4,6-trideoxy-alpha-D-glucose/dTDP-2,6-dideoxy-D-kanosamine transaminase: AORI_1500.
dTDP-3-oxo-2,6-dideoxy-D-glucose <=> dTDP-2,6-dideoxy-D-kanosamine (R08928). Catalysed by dTDP-3-amino-2,3,6-trideoxy-4-keto-D-glucose/dTDP-3-amino-3,4,6-trideoxy-alpha-D-glucose/dTDP-2,6-dideoxy-D-kanosamine transaminase: AORI_1500.
cis-4-Hydroxy-D-proline <=> 1-Pyrroline-4-hydroxy-2-carboxylate. cis-4-Hydroxy-D-proline + Acceptor <=> 1-Pyrroline-4-hydroxy-2-carboxylate + Reduced acceptor (R11428, EC 1.5.99.-). Catalysed by D-hydroxyproline dehydrogenase subunit alpha: AORI_3619.
1-Pyrroline-4-hydroxy-2-carboxylate <=> 2,5-Dioxopentanoate. 1-Pyrroline-4-hydroxy-2-carboxylate + H2O <=> 2,5-Dioxopentanoate + Ammonia (R02280, EC 3.5.4.22). Catalysed by 1-pyrroline-4-hydroxy-2-carboxylate deaminase: dapA (AORI_3620).
2,5-Dioxopentanoate <=> 2-Oxoglutarate. 2,5-Dioxopentanoate + NADP+ + H2O <=> 2-Oxoglutarate + NADPH + H+ (R00264, EC 1.2.1.3). Catalysed by aldehyde dehydrogenase (NAD+): AORI_0884, betB, AORI_4136.
Sedoheptulose 7-phosphate <=> D-glycero-alpha-D-manno-Heptose 7-phosphate (R09769, EC 5.3.1.28). Catalysed by D-sedoheptulose 7-phosphate isomerase: gmhA.
delta-Carotene <=> alpha-Carotene (R06962, EC 5.5.1.19). Catalysed by lycopene beta-cyclase: lcyB.
Prephenate <=> 3-(4-Hydroxyphenyl)pyruvate. Prephenate + NAD+ <=> 3-(4-Hydroxyphenyl)pyruvate + CO2 + NADH + H+ (R01728, EC 1.3.1.12). Catalysed by prephenate dehydrogenase: tyrA (AORI_0339), AORI_1476.
Benzaldehyde <=> Benzoate. Benzaldehyde + NAD+ + H2O <=> Benzoate + NADH + H+ (R01419, EC 1.2.1.28). Catalysed by benzaldehyde dehydrogenase (NAD): xylC.
Malonyl-CoA <=> 6-Methylsalicylate. Acetyl-CoA + 3 Malonyl-CoA + NADPH + H+ <=> 6-Methylsalicylate + 4 CoA + 3 CO2 + NADP+ + H2O (R07253, EC 2.3.1.165). Catalysed by 6-methylsalicylic acid synthase: ppsA (AORI_5397).
(R)-2-Aza-beta-tyrosyl-[pcp] <=> (R)-2-Aza-3-chloro-beta-tyrosyl-[pcp]. (R)-2-Aza-beta-tyrosyl-[pcp] + FADH2 + Cl- + Oxygen + H+ <=> (R)-2-Aza-3-chloro-beta-tyrosyl-[pcp] + FAD + 2 H2O (R11393, EC 1.14.19.-). Catalysed by FAD-dependent halogenase: AORI_1485, AORI_5364; flavin reductase: AORI_1842.
L-Ornithine <=> D-Ornithine (R00672, EC 5.1.1.10). Catalysed by amino-acid racemase: AORI_6491.
L-Arogenate <=> L-Phenylalanine. L-Arogenate <=> L-Phenylalanine + H2O + CO2 (R00691, EC 4.2.1.51, 4.2.1.91). Catalysed by cyclohexadienyl dehydratase: AORI_7330; prephenate dehydratase: pheA.
L-Glutamate 5-semialdehyde <=> L-Glutamate. L-Glutamate 5-semialdehyde + NADP+ + H2O <=> L-Glutamate + NADPH + H+ (R13148, EC 1.2.1.88). Catalysed by 1-pyrroline-5-carboxylate dehydrogenase: AORI_2647.
O-Acetyl-L-serine + Hydrogen sulfide <=> L-Cysteine. O-Acetyl-L-serine + Hydrogen sulfide <=> L-Cysteine + Acetate (R00897, EC 2.5.1.47). Catalysed by cysteine synthase: cysK (AORI_0504).
Sphingosine 1-phosphate <=> Ethanolamine phosphate. Sphingosine 1-phosphate <=> Ethanolamine phosphate + Hexadecenal (R06516, EC 4.1.2.27). Catalysed by sphinganine-1-phosphate aldolase: AORI_3698.
Starch <=> D-Glucose 1-phosphate. Starch + Orthophosphate <=> Amylose + D-Glucose 1-phosphate (R02111, EC 2.4.1.1). Catalysed by glycogen phosphorylase: glgP (AORI_6328).
UDP-N-acetyl-alpha-D-glucosamine <=> UDP-N-acetyl-D-mannosamine (R00420, EC 5.1.3.14). Catalysed by UDP-N-acetylglucosamine 2-epimerase (non-hydrolysing): wecB (AORI_0733), wecB (AORI_3070), wecB (AORI_7683).
Hexadecanoic acid <=> Palmitoyl-CoA. ATP + Hexadecanoic acid + CoA <=> AMP + Palmitoyl-CoA + Diphosphate (R01280, EC 6.2.1.3). Catalysed by long-chain-fatty-acid---CoA ligase: fadD (AORI_0479), fadD (AORI_0984), fadD (AORI_2409), fadD (AORI_2534), fadD (AORI_2882), fadD (AORI_2943), fadD (AORI_5792), AORI_6599.
Ubiquinone + NADH + H+ => Ubiquinol + NAD+. Ubiquinone + NADH + H+ + 4 H+ <=> Ubiquinol + NAD+ + 4 H+ (R11945, EC 7.1.1.2). Catalysed by NADH-quinone oxidoreductase subunit A: nuoA (AORI_0518); NADH-quinone oxidoreductase subunit B: nuoB (AORI_0519); NADH-quinone oxidoreductase subunit C: nuoC (AORI_0520); NADH-quinone oxidoreductase subunit D: nuoD (AORI_0521); NADH-quinone oxidoreductase subunit E: nuoE (AORI_0522); NADH-quinone oxidoreductase subunit F: nuoF (AORI_0523); NADH-quinone oxidoreductase subunit G: nuoG (AORI_0524); NADH-quinone oxidoreductase subunit H: nuoH (AORI_0525); NADH-quinone oxidoreductase subunit I: nuoI (AORI_0526); NADH-quinone oxidoreductase subunit J: nuoJ (AORI_0527); NADH-quinone oxidoreductase subunit K: nuoK (AORI_0528); NADH-quinone oxidoreductase subunit L: nuoL (AORI_0529); NADH-quinone oxidoreductase subunit M: nuoM (AORI_0530); NADH-quinone oxidoreductase subunit N: nuoN (AORI_0531).
D-Ribose 5-phosphate <=> 5-Phospho-alpha-D-ribose 1-diphosphate. ATP + D-Ribose 5-phosphate <=> AMP + 5-Phospho-alpha-D-ribose 1-diphosphate (R01049, EC 2.7.6.1). Catalysed by ribose-phosphate pyrophosphokinase: prsA (AORI_0073), prsA (AORI_7026).
D-Ribose 5-phosphate + D-Glyceraldehyde 3-phosphate + L-Glutamine <=> Pyridoxal phosphate. D-Ribose 5-phosphate + D-Glyceraldehyde 3-phosphate + L-Glutamine <=> Pyridoxal phosphate + L-Glutamate + 3 H2O + Orthophosphate (R10089, EC 4.3.3.6). Catalysed by pyridoxal 5'-phosphate synthase pdxS subunit: pdxS (AORI_4439); pyridoxal 5'-phosphate synthase pdxT subunit: pdxT (AORI_4428).
2-Oxoadipate <=> Glutaryl-CoA. 2-Oxoadipate + CoA + NAD+ <=> Glutaryl-CoA + CO2 + NADH + H+ (R01933, EC 1.2.1.-). Catalysed by dihydrolipoyl dehydrogenase: pdhD.
3-Dehydroshikimate <=> 3,4-Dihydroxybenzoate. 3-Dehydroshikimate <=> 3,4-Dihydroxybenzoate + H2O (R01627, EC 4.2.1.118). Catalysed by 3-dehydroshikimate dehydratase: hppD (AORI_3514).
Malonyl-[acyl-carrier protein] + Hexadecanoyl-[acp] <=> 3-Oxostearoyl-[acp]. Hexadecanoyl-[acp] + Malonyl-[acyl-carrier protein] <=> 3-Oxostearoyl-[acp] + Acyl-carrier protein + CO2 (R07762, EC 2.3.1.179). Catalysed by 3-oxoacyl-[acyl-carrier-protein] synthase II: fabF2, fabF, AORI_6604, AORI_6605, AORI_6606, AORI_6607.
3-Oxostearoyl-[acp] <=> (3R)-3-Hydroxyoctadecanoyl-[acyl-carrier protein]. 3-Oxostearoyl-[acp] + NADPH + H+ <=> (3R)-3-Hydroxyoctadecanoyl-[acyl-carrier protein] + NADP+ (R07763, EC 1.1.1.100). Catalysed by 3-oxoacyl-[acyl-carrier protein] reductase: fabG.
(3R)-3-Hydroxyoctadecanoyl-[acyl-carrier protein] <=> (2E)-Octadecenoyl-[acp]. (3R)-3-Hydroxyoctadecanoyl-[acyl-carrier protein] <=> (2E)-Octadecenoyl-[acp] + H2O (R07764, EC 2.3.1.-, 4.2.1.-). Catalysed by 3-hydroxyacyl-[acyl-carrier-protein] dehydratase: fabZ.
Octanoic acid <=> [Lipoyl-carrier protein E2]-N6-octanoyl-L-lysine. ATP + Octanoic acid + Lipoyl-carrier protein E2 <=> [Lipoyl-carrier protein E2]-N6-octanoyl-L-lysine + AMP + Diphosphate (R12429, EC 6.3.1.20). Catalysed by lipoate---protein ligase: lplA (AORI_5816).
Retinol <=> Retinal. Retinol + NAD+ <=> Retinal + NADH + H+ (R02124, EC 1.1.1.1). Catalysed by S-(hydroxymethyl)glutathione dehydrogenase / alcohol dehydrogenase: adh (AORI_4731); alcohol dehydrogenase, propanol-preferring: adhP (AORI_4640).
CoA <=> Acyl-carrier protein. CoA + Apo-[acyl-carrier protein] <=> Adenosine 3',5'-bisphosphate + Acyl-carrier protein (R01625, EC 2.7.8.7, 2.7.8.-). Catalysed by holo-[acyl-carrier protein] synthase: acpS (AORI_3308), acpS (AORI_3311), acpS (AORI_3317); 4'-phosphopantetheinyl transferase: acpT (AORI_7177).
Acyl-carrier protein <=> Pantetheine 4'-phosphate. Acyl-carrier protein + H2O <=> Pantetheine 4'-phosphate + Apo-[acyl-carrier protein] (R01623, EC 3.1.4.14). Catalysed by [acyl-carrier-protein] phosphodiesterase: AORI_3799.
Hexadecanoyl-[acp] <=> Hexadecenoyl-[acyl-carrier protein]. Hexadecanoyl-[acp] + 2 Reduced ferredoxin + Oxygen + 2 H+ <=> Hexadecenoyl-[acyl-carrier protein] + 2 Oxidized ferredoxin + 2 H2O (R08161, EC 1.14.19.2). Catalysed by acyl-[acyl-carrier protein] desaturase: AORI_1632.
Malonyl-CoA <=> 3-Hydroxyhexadeca-4,6,8,10,12,14-hexaenoyl-[acp]. 8 Malonyl-CoA + 7 NADPH + 7 H+ + Acyl-carrier protein <=> 3-Hydroxyhexadeca-4,6,8,10,12,14-hexaenoyl-[acp] + 8 CoA + 8 CO2 + 6 H2O + 7 NADP+ (R11435). Catalysed by enediyne polyketide synthase: AORI_1840.
Acetoacetyl-CoA <=> Acetoacetate. ATP + Acetoacetate + CoA <=> AMP + Diphosphate + Acetoacetyl-CoA (R01357, EC 6.2.1.16). Catalysed by acetoacetyl-CoA synthetase: acsA (AORI_0300), acsA (AORI_1564).
Acetoacetyl-CoA <=> (S)-3-Hydroxybutanoyl-CoA. (S)-3-Hydroxybutanoyl-CoA + NADP+ <=> Acetoacetyl-CoA + NADPH + H+ (R01976, EC 1.1.1.157). Catalysed by 3-hydroxybutyryl-CoA dehydrogenase: paaH.
(S)-3-Hydroxybutanoyl-CoA <=> (R)-3-Hydroxybutanoyl-CoA (R03276, EC 5.1.2.3). Catalysed by 3-hydroxyacyl-CoA dehydrogenase / enoyl-CoA hydratase / 3-hydroxybutyryl-CoA epimerase: fadJ.
(R)-3-Hydroxybutanoyl-CoA <=> Poly-beta-hydroxybutyrate. n (R)-3-Hydroxybutanoyl-CoA <=> Poly-beta-hydroxybutyrate + n CoA (R04254, EC 2.3.1.304). Catalysed by poly[(R)-3-hydroxyalkanoate] polymerase subunit PhaC: phbC (AORI_6733).
Butanoyl-CoA <=> Crotonoyl-CoA. Butanoyl-CoA + NADP+ <=> Crotonoyl-CoA + NADPH + H+ (R09738, EC 1.3.1.86). Catalysed by crotonyl-CoA reductase: ccr (AORI_6359).
3-Oxopropanoate <=> beta-Alanine. beta-Alanine + 2-Oxoglutarate <=> 3-Oxopropanoate + L-Glutamate (R00908, EC 2.6.1.19). Catalysed by 4-aminobutyrate aminotransferase: puuE; 4-aminobutyrate aminotransferase / (S)-3-amino-2-methylpropionate transaminase / 5-aminovalerate transaminase: gabT.
Methylmalonate <=> (R)-Methylmalonyl-CoA. Methylmalonate + CoA + ATP <=> (R)-Methylmalonyl-CoA + AMP + Diphosphate (R03383, EC 6.2.1.-). Catalysed by malonyl-CoA/methylmalonyl-CoA synthetase: fadD (AORI_0729), fadD (AORI_3528).
Propanoyl-CoA <=> 2-Methylacetoacetyl-CoA. Propanoyl-CoA + Acetyl-CoA <=> CoA + 2-Methylacetoacetyl-CoA (R00927, EC 2.3.1.16). Catalysed by acetyl-CoA acyltransferase: atoB, ltp1, fadA.
Propanoyl-CoA <=> Enzyme N6-(S-propyldihydrolipoyl)lysine. Propanoyl-CoA + Enzyme N6-(dihydrolipoyl)lysine <=> CoA + Enzyme N6-(S-propyldihydrolipoyl)lysine (R10998, EC 2.3.1.168). Catalysed by 2-oxoisovalerate dehydrogenase E2 component (dihydrolipoyl transacylase): aceF.
2,5-Dichloro-4-oxohex-2-enedioate <=> 2,5-Dichloro-carboxymethylenebut-2-en-4-olide. 2,5-Dichloro-carboxymethylenebut-2-en-4-olide + H2O <=> 2,5-Dichloro-4-oxohex-2-enedioate (R06835, EC 3.1.1.45). Catalysed by carboxymethylenebutenolidase: AORI_0296, AORI_1726, AORI_3935.
Fumarate <=> L-Aspartate. L-Aspartate <=> Fumarate + Ammonia (R00490, EC 4.3.1.1). Catalysed by aspartate ammonia-lyase: aspA (AORI_5784).
L-Glutamate <=> L-Glutamine. L-Glutamine + H2O <=> L-Glutamate + Ammonia (R00256, EC 3.5.1.2, 6.3.5.5). Catalysed by glutaminase: glsA (AORI_5196); carbamoyl-phosphate synthase large subunit: carB; carbamoyl-phosphate synthase small subunit: carA; phosphoribosylformylglycinamidine synthase subunit PurQ / glutaminase: purL.
L-Glutamate <=> D-Glutamate (R00260, EC 5.1.1.3). Catalysed by glutamate racemase: murI (AORI_6488).
2-Oxoglutarate <=> L-Glutamate. 2 L-Glutamate + NADP+ <=> L-Glutamine + 2-Oxoglutarate + NADPH + H+ (R00114, EC 1.4.1.13). Catalysed by glutamate synthase (NADPH) large chain: gltB; glutamate synthase (NADPH) small chain: gltD.
L-Glutamate <=> (S)-1-Pyrroline-5-carboxylate. (S)-1-Pyrroline-5-carboxylate + NAD+ + 2 H2O <=> L-Glutamate + NADH + H+ (R00707, EC 1.2.1.88). Catalysed by 1-pyrroline-5-carboxylate dehydrogenase: AORI_2647.
2-Oxoglutarate <=> L-Glutamate. L-Glutamate + NAD+ + H2O <=> 2-Oxoglutarate + Ammonia + NADH + H+ (R00243, EC 1.4.1.2, 1.4.1.3). Catalysed by glutamate dehydrogenase (NAD(P)+): AORI_3750; glutamate dehydrogenase: AORI_1911.
Glycine + 2-Oxoglutarate <=> Glyoxylate + L-Glutamate. Glycine + H2O + Oxygen <=> Glyoxylate + Ammonia + Hydrogen peroxide (R00366, EC 1.4.3.3). Catalysed by D-amino-acid oxidase: AORI_2663.
Glyoxylate <=> 2-Hydroxy-3-oxopropanoate. 2 Glyoxylate <=> 2-Hydroxy-3-oxopropanoate + CO2 (R00013, EC 4.1.1.47). Catalysed by tartronate-semialdehyde synthase: gcl (AORI_4376).
(4R)-4-Hydroxy-2-oxoglutarate <=> L-erythro-4-Hydroxyglutamate. L-erythro-4-Hydroxyglutamate + 2-Oxoglutarate <=> (4R)-4-Hydroxy-2-oxoglutarate + L-Glutamate (R05052, EC 2.6.1.1). Catalysed by aspartate aminotransferase: aspB.
L-erythro-4-Hydroxyglutamate <=> L-1-Pyrroline-3-hydroxy-5-carboxylate. L-1-Pyrroline-3-hydroxy-5-carboxylate + NAD+ + 2 H2O <=> L-erythro-4-Hydroxyglutamate + NADH + H+ (R04444, EC 1.2.1.88). Catalysed by 1-pyrroline-5-carboxylate dehydrogenase: AORI_2647.
L-erythro-4-Hydroxyglutamate <=> L-1-Pyrroline-3-hydroxy-5-carboxylate. L-1-Pyrroline-3-hydroxy-5-carboxylate + NADP+ + 2 H2O <=> L-erythro-4-Hydroxyglutamate + NADPH + H+ (R04445, EC 1.2.1.88). Catalysed by 1-pyrroline-5-carboxylate dehydrogenase: AORI_2647.
L-erythro-4-Hydroxyglutamate <=> L-4-Hydroxyglutamate semialdehyde. L-erythro-4-Hydroxyglutamate + NADH + H+ <=> L-4-Hydroxyglutamate semialdehyde + NAD+ + H2O (R05051, EC 1.2.1.88). Catalysed by 1-pyrroline-5-carboxylate dehydrogenase: AORI_2647.
Glyoxylate <=> Glycolate. Glycolate + Acceptor <=> Glyoxylate + Reduced acceptor (R00476, EC 1.1.99.14). Catalysed by glycolate dehydrogenase FAD-linked subunit: glcD.
Hydroxypyruvate <=> 2-Hydroxy-3-oxopropanoate (R01394, EC 5.3.1.22). Catalysed by hydroxypyruvate isomerase: gip (AORI_4378).
Glycine <=> L-2-Amino-3-oxobutanoic acid. Acetyl-CoA + Glycine <=> CoA + L-2-Amino-3-oxobutanoic acid (R00371, EC 2.3.1.29). Catalysed by glycine C-acetyltransferase: kbl (AORI_4930).
Glycine <=> L-Threonine. L-Threonine <=> Glycine + Acetaldehyde (R00751, EC 4.1.2.48). Catalysed by threonine aldolase: ltaA (AORI_5332), ltaA (AORI_7815).
L-Threonine <=> L-2-Amino-3-oxobutanoic acid. L-Threonine + NAD+ <=> L-2-Amino-3-oxobutanoic acid + NADH + H+ (R01465, EC 1.1.1.103). Catalysed by threonine 3-dehydrogenase: tdh (AORI_4931).
Pyruvate <=> (S)-Lactate. (S)-Lactate + 2 Ferricytochrome c <=> Pyruvate + 2 Ferrocytochrome c + 2 H+ (R00196, EC 1.1.2.3). Catalysed by L-lactate dehydrogenase (cytochrome): lldD (AORI_5801).
(S)-Lactate <=> Acetate. (S)-Lactate + Oxygen <=> Acetate + CO2 + H2O (R00319, EC 1.13.12.4). Catalysed by lactate 2-monooxygenase: lldD (AORI_1744).
Acetate <=> Acetyl adenylate. ATP + Acetate <=> Diphosphate + Acetyl adenylate (R00316, EC 6.2.1.1). Catalysed by acetyl-CoA synthetase: acs.
Acetyl adenylate <=> Acetyl-CoA. Acetyl adenylate + CoA <=> AMP + Acetyl-CoA (R00236, EC 6.2.1.1). Catalysed by acetyl-CoA synthetase: acs.
Acetaldehyde <=> Acetate. Acetaldehyde + NAD+ + H2O <=> Acetate + NADH + H+ (R00710, EC 1.2.1.3). Catalysed by aldehyde dehydrogenase (NAD+): AORI_0884, betB, AORI_4136.
Acetaldehyde <=> Acetate. Acetaldehyde + NADP+ + H2O <=> Acetate + NADPH + H+ (R00711, EC 1.2.1.-). Catalysed by aldehyde dehydrogenase: AORI_7063.
Acetyl phosphate <=> Acetate. Acetyl phosphate + H2O <=> Acetate + Orthophosphate (R00317, EC 3.6.1.7). Catalysed by acylphosphatase: acyP (AORI_5974).
L-Cysteate <=> 3-Sulfopyruvate. L-Cysteate + 2-Oxoglutarate <=> 3-Sulfopyruvate + L-Glutamate (R02433, EC 2.6.1.1). Catalysed by aspartate aminotransferase: aspB.
L-Cysteate <=> Pyruvate. L-Cysteate + H2O <=> Pyruvate + HSO3- + Ammonia (R07634, EC 4.4.1.25). Catalysed by L-cysteate sulfo-lyase: dcyD (AORI_0427).
D-Alanine <=> D-Alanyl-D-alanine. ATP + 2 D-Alanine <=> ADP + Orthophosphate + D-Alanyl-D-alanine (R01150, EC 6.3.2.4). Catalysed by D-alanine-D-alanine ligase: ddl (AORI_8112).
Pyruvate <=> Mercaptopyruvate. Mercaptopyruvate + Thioredoxin <=> Hydrogen sulfide + Pyruvate + Thioredoxin disulfide (R03105, EC 2.8.1.2). Catalysed by thiosulfate/3-mercaptopyruvate sulfurtransferase: sseA (AORI_2382), sseA (AORI_7755).
L-Cysteine <=> D-Cysteine (R00903, EC 5.1.1.10). Catalysed by amino-acid racemase: AORI_6491.
Pyruvate <=> Acetate. Pyruvate + Ubiquinone + H2O <=> Acetate + Ubiquinol + CO2 (R03145, EC 1.2.5.1). Catalysed by pyruvate dehydrogenase (quinone): poxB (AORI_3126), poxB (AORI_4029).
3-Sulfinylpyruvate <=> 3-Sulfino-L-alanine. 3-Sulfino-L-alanine + 2-Oxoglutarate <=> 3-Sulfinylpyruvate + L-Glutamate (R02619, EC 2.6.1.1). Catalysed by aspartate aminotransferase: aspB.
L-Cysteine + [Enzyme]-cysteine <=> [Enzyme]-S-sulfanylcysteine. [Enzyme]-cysteine + L-Cysteine <=> [Enzyme]-S-sulfanylcysteine + L-Alanine (R07460, EC 2.8.1.7). Catalysed by cysteine desulfurase: iscS (AORI_6260).
3-Sulfino-L-alanine <=> Hypotaurine. 3-Sulfino-L-alanine <=> Hypotaurine + CO2 (R02466, EC 4.1.1.15). Catalysed by glutamate decarboxylase: gadB.
Taurine <=> L-Cysteate. L-Cysteate <=> Taurine + CO2 (R01682, EC 4.1.1.15). Catalysed by glutamate decarboxylase: gadB.
Sulfoacetaldehyde <=> Acetyl phosphate. Sulfoacetaldehyde + Orthophosphate <=> Acetyl phosphate + Sulfite (R05651, EC 2.3.3.15). Catalysed by sulfoacetaldehyde acetyltransferase: AORI_4750.
Mercaptopyruvate <=> L-Cysteine. L-Cysteine + 2-Oxoglutarate <=> Mercaptopyruvate + Glutamate (R00896, EC 2.6.1.1). Catalysed by aspartate aminotransferase: aspB.
Phosphoenolpyruvate <=> Pyruvate. Nucleoside triphosphate + Pyruvate <=> NDP + Phosphoenolpyruvate (R02320, EC 2.7.1.40). Catalysed by pyruvate kinase: pyk.
Phosphoenolpyruvate <=> Enolpyruvoyl-2-diphospho-5'-guanosine. Phosphoenolpyruvate + GTP <=> Enolpyruvoyl-2-diphospho-5'-guanosine + Diphosphate (R12646, EC 2.7.7.105). Catalysed by 2-phospho-L-lactate/phosphoenolpyruvate guanylyltransferase: AORI_6141.
Enolpyruvoyl-2-diphospho-5'-guanosine <=> Dehydro coenzyme F420-0. Enolpyruvoyl-2-diphospho-5'-guanosine + 7,8-Didemethyl-8-hydroxy-5-deazariboflavin <=> GMP + Dehydro coenzyme F420-0 (R12648, EC 2.7.8.28). Catalysed by LPPG:FO 2-phospho-L-lactate transferase: cofD.
Dehydro coenzyme F420-0 <=> Coenzyme F420-0. Coenzyme F420-0 + FMN <=> Dehydro coenzyme F420-0 + Reduced FMN (R12720, EC 1.3.8.17). Catalysed by dehydro coenzyme F420 reductase / coenzyme F420-0:L-glutamate ligase / coenzyme F420-1:gamma-L-glutamate ligase: cofE.
Oxaloacetate <=> L-Aspartate. L-Aspartate + H2O + Oxygen <=> Oxaloacetate + Ammonia + Hydrogen peroxide (R00357, EC 1.4.3.16). Catalysed by L-aspartate oxidase: nadB.
Glyoxylate <=> Glycolate. Glycolate + NAD+ <=> Glyoxylate + NADH + H+ (R00717, EC 1.1.1.26). Catalysed by glyoxylate reductase: AORI_6028.
2-Oxoglutarate <=> Succinyl-CoA. 2-Oxoglutarate + CoA + NAD+ <=> Succinyl-CoA + CO2 + NADH + H+ (R08549, EC 1.2.1.105). Catalysed by dihydrolipoyl dehydrogenase: pdhD; multifunctional 2-oxoglutarate metabolism enzyme: kgd.
D-Glutamate <=> D-Glutamine. D-Glutamine + H2O <=> D-Glutamate + Ammonia (R01579, EC 3.5.1.2). Catalysed by glutaminase: glsA; phosphoribosylformylglycinamidine synthase subunit PurQ / glutaminase: purL.
L-Glutamine <=> D-Glutamine (R00579, EC 5.1.1.10). Catalysed by amino-acid racemase: AORI_6491.
(3S)-Citramalyl-CoA <=> (S)-2-Methylmalate. Succinyl-CoA + (S)-2-Methylmalate <=> Succinate + (3S)-Citramalyl-CoA (R03154, EC 2.8.3.22). Catalysed by itaconate CoA-transferase: AORI_3358, mcr (AORI_4919).
trans,trans-Farnesyl diphosphate <=> (1E,4S,5E,7R)-Germacra-1(10),5-dien-11-ol. trans,trans-Farnesyl diphosphate + H2O <=> (1E,4S,5E,7R)-Germacra-1(10),5-dien-11-ol + Diphosphate (R07647, EC 4.2.3.22). Catalysed by germacradienol/geosmin synthase: AORI_7417.
5'-Methylthioadenosine <=> 5'-S-Methyl-5'-thioinosine. 5'-Methylthioadenosine + H2O <=> 5'-S-Methyl-5'-thioinosine + Ammonia (R09660, EC 3.5.4.31). Catalysed by 5-methylthioadenosine/S-adenosylhomocysteine deaminase: AORI_1100, AORI_8020.
Succinate semialdehyde <=> 2,4-Dihydroxyhept-2-enedioate. Succinate semialdehyde + Pyruvate <=> 2,4-Dihydroxyhept-2-enedioate (R01647, EC 4.1.2.52). Catalysed by 4-hydroxy-2-oxoheptanedioate aldolase: hpaI (AORI_4298), hpaI (AORI_5450).
2-Methylpropanoyl-CoA <=> 2-Methylprop-2-enoyl-CoA. 2-Methylpropanoyl-CoA + Acceptor <=> 2-Methylprop-2-enoyl-CoA + Reduced acceptor (R02661, EC 1.3.8.5, 1.3.8.7). Catalysed by acyl-CoA dehydrogenase: acd; short-chain 2-methylacyl-CoA dehydrogenase: bcd (AORI_6737).
2-Methylprop-2-enoyl-CoA <=> (S)-3-Hydroxyisobutyryl-CoA. 2-Methylprop-2-enoyl-CoA + H2O <=> (S)-3-Hydroxyisobutyryl-CoA (R04224, EC 4.2.1.17). Catalysed by enoyl-CoA hydratase: paaG; 3-hydroxyacyl-CoA dehydrogenase / enoyl-CoA hydratase / 3-hydroxybutyryl-CoA epimerase: fadJ.
(S)-3-Hydroxyisobutyrate <=> (S)-Methylmalonate semialdehyde. (S)-3-Hydroxyisobutyrate + NAD+ <=> (S)-Methylmalonate semialdehyde + NADH + H+ (R05066, EC 1.1.1.31). Catalysed by 3-hydroxyisobutyrate dehydrogenase: mmsB (AORI_1326), mmsB (AORI_5997).
(S)-Methylmalonate semialdehyde <=> Propanoyl-CoA. (S)-Methylmalonate semialdehyde + CoA + NAD+ <=> Propanoyl-CoA + CO2 + NADH + H+ (R00935, EC 1.2.1.27). Catalysed by malonate-semialdehyde dehydrogenase (acetylating) / methylmalonate-semialdehyde dehydrogenase: mmsA.
(S)-Methylmalonate semialdehyde <=> Methylmalonate. (S)-Methylmalonate semialdehyde + NAD+ + H2O <=> Methylmalonate + NADH + H+ (R03869, EC 1.2.1.3). Catalysed by aldehyde dehydrogenase (NAD+): AORI_0884, betB, AORI_4136.
(S)-Methylmalonate semialdehyde <=> L-3-Aminoisobutanoate. L-3-Aminoisobutanoate + 2-Oxoglutarate <=> (S)-Methylmalonate semialdehyde + L-Glutamate (R04188, EC 2.6.1.22). Catalysed by 4-aminobutyrate aminotransferase / (S)-3-amino-2-methylpropionate transaminase / 5-aminovalerate transaminase: gabT.
2-Methylpropanoyl-CoA <=> [Dihydrolipoyllysine-residue (2-methylpropanoyl)transferase] S-(2-methylpropanoyl)dihydrolipoyllysine. 2-Methylpropanoyl-CoA + Enzyme N6-(dihydrolipoyl)lysine <=> CoA + [Dihydrolipoyllysine-residue (2-methylpropanoyl)transferase] S-(2-methylpropanoyl)dihydrolipoyllysine (R02662, EC 2.3.1.168). Catalysed by 2-oxoisovalerate dehydrogenase E2 component (dihydrolipoyl transacylase): aceF.
